Cardiolipin Biosynthesis CL(i-14:0/15:0/18:0/i-19:0) (PW234769)

Organism: Homo sapiens
Category: Metabolic

Summary:
Cardiolipin (CL) is an important component of the inner mitochondrial membrane where it constitutes about 20% of the total lipid composition. It is essential for the optimal function of numerous enzymes that are involved in mitochondrial energy metabolism (Wikipedia). Cardiolipin biosynthesis occurs mainly in the mitochondria, but there also exists an alternative synthesis route for CDP-diacylglycerol that takes place in the endoplasmic reticulum. This second route may supplement this pathway. All membrane-localized enzymes are coloured dark green in the image. First, dihydroxyacetone phosphate (or glycerone phosphate) from glycolysis is used by the cytosolic enzyme glycerol-3-phosphate dehydrogenase [NAD(+)] to synthesize sn-glycerol 3-phosphate. Second, the mitochondrial outer membrane enzyme glycerol-3-phosphate acyltransferase esterifies an acyl-group to the sn-1 position of sn-glycerol 3-phosphate to form 1-acyl-sn-glycerol 3-phosphate (lysophosphatidic acid or LPA). Third, the enzyme 1-acyl-sn-glycerol-3-phosphate acyltransferase converts LPA into phosphatidic acid (PA or 1,2-diacyl-sn-glycerol 3-phosphate) by esterifying an acyl-group to the sn-2 position of the glycerol backbone. PA is then transferred to the inner mitochondrial membrane to continue cardiolipin synthesis. Fourth, magnesium-dependent phosphatidate cytidylyltransferase catalyzes the conversion of PA into CDP-diacylglycerol. Fifth, CDP-diacylglycerol--glycerol-3-phosphate 3-phosphatidyltransferase synthesizes phosphatidylglycerophosphate (PGP). Sixth, phosphatidylglycerophosphatase and protein-tyrosine phosphatase dephosphorylates PGP to form phosphatidylglycerol (PG). Last, cardiolipin synthase catalyzes the synthesis of cardiolipin by transferring a phosphatidyl group from a second CDP-diacylglycerol to PG. It requires a divalent metal cation cofactor.

Reactions among these elements:
1. Dihydroxyacetone phosphate + NADH => Glycerol 3-phosphate + NAD; catalyst: Glycerol-3-phosphate dehydrogenase [NAD(+)], cytoplasmic (GPD1)
2. Isotetradecanoyl-CoA + Glycerol 3-phosphate => Coenzyme A + LysoPA(i-14:0/0:0); catalyst: Glycerol-3-phosphate acyltransferase (GPAM)

Proteins:
Glycerol-3-phosphate dehydrogenase [NAD(+)], cytoplasmic (GPD1, P21695); 1-Acyl-sn-glycerol-3-phosphate acyltransferase epsilon (AGPAT5, Q9NUQ2); Phosphatidate cytidylyltransferase 2 (CDS2, O95674); CDP-diacylglycerol--glycerol-3-phosphate 3-phosphatidyltransferase, mitochondrial (PGS1, Q32NB8); Phosphatidylglycerophosphatase and protein-tyrosine phosphatase 1 (PTPMT1, Q8WUK0); Cardiolipin synthase (CRLS1, Q9UJA2); Glycerol-3-phosphate acyltransferase

Genes in the diagram:
GPAM

Metabolites:
Coenzyme A; Cytidine monophosphate; Cytidine triphosphate; Dihydroxyacetone phosphate; Glycerol 3-phosphate; Hydrogen Ion; Isotetradecanoyl-CoA; LysoPA(i-14:0/0:0); NAD; NADH; Pentadecanoyl-CoA; PG(16:0/16:0); Phosphate; Pyrophosphate; Water

References:
PMID 16678169, PMID 21173190, PMID 22409430, PMID 18238778